A KEGG organism pathway
Organism: Bartonella grahamii (Prokaryotes > Bacteria > Alphaproteobacteria > Bartonella)
Genes are placed on KEGG's reference pathway by orthology. The organism may not use every step.

Reaction sequence 1:
1. D-Fructose 6-phosphate + D-Glyceraldehyde 3-phosphate <=> D-Erythrose 4-phosphate + D-Xylulose 5-phosphate (R01067, EC 2.2.1.1). Catalysed by transketolase: tktA (Bgr_18530).
2. D-Erythrose 4-phosphate + D-Fructose 6-phosphate <=> Sedoheptulose 7-phosphate + D-Glyceraldehyde 3-phosphate. Sedoheptulose 7-phosphate + D-Glyceraldehyde 3-phosphate <=> D-Erythrose 4-phosphate + D-Fructose 6-phosphate (R08575, EC 2.2.1.2). Catalysed by transaldolase: talC (Bgr_18880).
3. Sedoheptulose 7-phosphate + D-Glyceraldehyde 3-phosphate <=> D-Ribose 5-phosphate + D-Xylulose 5-phosphate (R01641, EC 2.2.1.1). Catalysed by transketolase: tktA.
4. D-Xylulose 5-phosphate <=> D-Ribulose 5-phosphate. D-Ribulose 5-phosphate <=> D-Xylulose 5-phosphate (R01529, EC 5.1.3.1). Catalysed by ribulose-phosphate 3-epimerase: rpe (Bgr_11950).
5. D-Ribulose 5-phosphate <=> D-Ribose 5-phosphate. D-Ribose 5-phosphate <=> D-Ribulose 5-phosphate (R01056, EC 5.3.1.6). Catalysed by ribose 5-phosphate isomerase A: rpiA (Bgr_07260).

Reaction sequence 2:
1. beta-D-Glucose 6-phosphate <=> D-Glucono-1,5-lactone 6-phosphate. beta-D-Glucose 6-phosphate + NADP+ <=> D-Glucono-1,5-lactone 6-phosphate + NADPH + H+ (R02736, EC 1.1.1.363, 1.1.1.49). Catalysed by glucose-6-phosphate 1-dehydrogenase: zwf (Bgr_04210).
2. D-Glucono-1,5-lactone 6-phosphate <=> 6-Phospho-D-gluconate. D-Glucono-1,5-lactone 6-phosphate + H2O <=> 6-Phospho-D-gluconate (R02035, EC 3.1.1.31). Catalysed by 6-phosphogluconolactonase: pgl (Bgr_04220).
3. 6-Phospho-D-gluconate <=> 2-Dehydro-3-deoxy-6-phospho-D-gluconate. 6-Phospho-D-gluconate <=> 2-Dehydro-3-deoxy-6-phospho-D-gluconate + H2O (R02036, EC 4.2.1.12). Catalysed by phosphogluconate dehydratase: edd (Bgr_04230).
4. 2-Dehydro-3-deoxy-6-phospho-D-gluconate <=> D-Glyceraldehyde 3-phosphate + Pyruvate (R05605, EC 4.1.2.14). Catalysed by 2-dehydro-3-deoxyphosphogluconate aldolase / (4S)-4-hydroxy-2-oxoglutarate aldolase: eda (Bgr_15590).

Reaction sequence 3:
1. (S)-Malate <=> Pyruvate + CO2. (S)-Malate + NADP+ <=> Pyruvate + CO2 + NADPH + H+ (R00216, EC 1.1.1.40). Catalysed by malate dehydrogenase (oxaloacetate-decarboxylating)(NADP+): maeB1 (Bgr_00990), maeB2 (Bgr_11560).
2. Pyruvate <=> Phosphoenolpyruvate. ATP + Pyruvate + Orthophosphate <=> AMP + Phosphoenolpyruvate + Diphosphate (R00206, EC 2.7.9.1). Catalysed by pyruvate, orthophosphate dikinase: ppdK (Bgr_04910).

Reaction sequence 4 (genes listed for only part of it):
1. CO2 + D-Ribulose 1,5-bisphosphate <=> 3-Phospho-D-glycerate. Reaction R00024. No gene is listed for this step.
2. 3-Phospho-D-glycerate <=> 3-Phospho-D-glyceroyl phosphate. ATP + 3-Phospho-D-glycerate <=> ADP + 3-Phospho-D-glyceroyl phosphate (R01512, EC 2.7.2.3). Catalysed by phosphoglycerate kinase: pgk (Bgr_18510).
3. 3-Phospho-D-glyceroyl phosphate <=> D-Glyceraldehyde 3-phosphate. D-Glyceraldehyde 3-phosphate + Orthophosphate + NAD+ <=> 3-Phospho-D-glyceroyl phosphate + NADH + H+ (R01061, EC 1.2.1.12). Catalysed by glyceraldehyde 3-phosphate dehydrogenase (phosphorylating): gap (Bgr_18520).
4. D-Glyceraldehyde 3-phosphate <=> Glycerone phosphate (R01015, EC 5.3.1.1). Catalysed by triosephosphate isomerase (TIM): tpiA (Bgr_06500).
5. D-Glyceraldehyde 3-phosphate + Glycerone phosphate <=> D-Fructose 1,6-bisphosphate. D-Fructose 1,6-bisphosphate <=> Glycerone phosphate + D-Glyceraldehyde 3-phosphate (R01068, EC 4.1.2.13). Catalysed by fructose-bisphosphate aldolase, class I: fbaB (Bgr_18500).
6. D-Fructose 1,6-bisphosphate <=> D-Fructose 6-phosphate. D-Fructose 1,6-bisphosphate + H2O <=> D-Fructose 6-phosphate + Orthophosphate (R00762, EC 3.1.3.11). Catalysed by fructose-1,6-bisphosphatase II / sedoheptulose-1,7-bisphosphatase: glpX (Bgr_12250).
7. D-Fructose 6-phosphate + D-Glyceraldehyde 3-phosphate <=> D-Erythrose 4-phosphate + D-Xylulose 5-phosphate. Reaction R01067 (tktA), as in step 1 of reaction sequence 1.
8. D-Erythrose 4-phosphate + Glycerone phosphate <=> Sedoheptulose 1,7-bisphosphate. Sedoheptulose 1,7-bisphosphate <=> Glycerone phosphate + D-Erythrose 4-phosphate (R01829, EC 4.1.2.13). Catalysed by fructose-bisphosphate aldolase, class I: fbaB.
9. From the product of step 7: D-Erythrose 4-phosphate + D-Fructose 6-phosphate <=> Sedoheptulose 7-phosphate + D-Glyceraldehyde 3-phosphate. Reaction R08575 (talC), as in step 2 of reaction sequence 1.
10. From the product of step 8: Sedoheptulose 1,7-bisphosphate <=> Sedoheptulose 7-phosphate. Sedoheptulose 1,7-bisphosphate + H2O <=> Sedoheptulose 7-phosphate + Orthophosphate (R01845, EC 3.1.3.11, 3.1.3.37). Catalysed by fructose-1,6-bisphosphatase II / sedoheptulose-1,7-bisphosphatase: glpX.
11. Sedoheptulose 7-phosphate + D-Glyceraldehyde 3-phosphate <=> D-Ribose 5-phosphate + D-Xylulose 5-phosphate. Reaction R01641 (tktA), as in step 3 of reaction sequence 1.
12. D-Ribose 5-phosphate <=> D-Ribulose 5-phosphate. Reaction R01056 (rpiA), as in step 5 of reaction sequence 1.
13. From the product of step 11: D-Xylulose 5-phosphate <=> D-Ribulose 5-phosphate. Reaction R01529 (rpe), as in step 4 of reaction sequence 1.
14. D-Ribulose 5-phosphate <=> D-Ribulose 1,5-bisphosphate. Reaction R01523. No gene is listed for this step.

Reaction sequence 5 (genes listed for only part of it):
1. beta-D-Glucose 6-phosphate <=> D-Glucono-1,5-lactone 6-phosphate. Reaction R02736 (zwf), as in step 1 of reaction sequence 2. Alternatively: beta-D-Glucose 6-phosphate + NAD+ <=> D-Glucono-1,5-lactone 6-phosphate + NADH + H+ (R10907, EC 1.1.1.363). Catalysed by glucose-6-phosphate 1-dehydrogenase: zwf.
2. D-Glucono-1,5-lactone 6-phosphate <=> 6-Phospho-D-gluconate. Reaction R02035 (pgl), as in step 2 of reaction sequence 2.
3. 6-Phospho-D-gluconate <=> D-Ribulose 5-phosphate. Reaction R01528 or R10221. No gene is listed for this step.
4. D-Ribulose 5-phosphate <=> D-Xylulose 5-phosphate. Reaction R01529 (rpe), as in step 4 of reaction sequence 1.
5. From the product of step 3: D-Ribulose 5-phosphate <=> D-Ribose 5-phosphate. Reaction R01056 (rpiA), as in step 5 of reaction sequence 1.
6. D-Ribose 5-phosphate + D-Xylulose 5-phosphate <=> Sedoheptulose 7-phosphate + D-Glyceraldehyde 3-phosphate. Reaction R01641 (tktA), as in step 3 of reaction sequence 1.
7. Sedoheptulose 7-phosphate + D-Glyceraldehyde 3-phosphate <=> D-Erythrose 4-phosphate + D-Fructose 6-phosphate. Reaction R08575 (talC), as in step 2 of reaction sequence 1.
8. D-Erythrose 4-phosphate + D-Xylulose 5-phosphate <=> D-Fructose 6-phosphate + D-Glyceraldehyde 3-phosphate. Reaction R01067 (tktA), as in step 1 of reaction sequence 1.
9. D-Fructose 6-phosphate <=> alpha-D-Glucose 6-phosphate. alpha-D-Glucose 6-phosphate <=> D-Fructose 6-phosphate (R13199, EC 5.3.1.9). Catalysed by glucose-6-phosphate isomerase: gpi (Bgr_01370).
10. alpha-D-Glucose 6-phosphate <=> beta-D-Glucose 6-phosphate (R02739, EC 5.3.1.9). Catalysed by glucose-6-phosphate isomerase: gpi.

Reaction sequence 6 (genes listed for only part of it):
1. Acetyl-CoA <=> Pyruvate. Reaction R01196 or R10866. No gene is listed for this step.
2. Pyruvate <=> Phosphoenolpyruvate. Reaction R00206 (ppdK), as in step 2 of reaction sequence 3.
3. Phosphoenolpyruvate <=> Oxaloacetate. Reaction R00345. No gene is listed for this step.
4. Oxaloacetate <=> (S)-Malate. (S)-Malate + NAD+ <=> Oxaloacetate + NADH + H+ (R00342, EC 1.1.1.37). Catalysed by malate dehydrogenase: mdh (Bgr_20150).
5. (S)-Malate <=> Fumarate. (S)-Malate <=> Fumarate + H2O (R01082, EC 4.2.1.2). Catalysed by fumarate hydratase, class II: fumC (Bgr_17780).
6. Fumarate <=> Succinate. Quinone + Succinate <=> Hydroquinone + Fumarate (R02164, EC 1.3.5.1). Catalysed by succinate dehydrogenase flavoprotein subunit: sdhA (Bgr_19370); succinate dehydrogenase iron-sulfur subunit: sdhB (Bgr_19360); succinate dehydrogenase cytochrome b subunit: sdhC (Bgr_19390); succinate dehydrogenase membrane anchor subunit: sdhD (Bgr_19380).
7. Succinate <=> Succinyl-CoA. ATP + Succinate + CoA <=> ADP + Orthophosphate + Succinyl-CoA (R00405, EC 6.2.1.5). Catalysed by succinyl-CoA synthetase alpha subunit: sucD (Bgr_20130); succinyl-CoA synthetase beta subunit: sucC (Bgr_20140).
8. Succinyl-CoA <=> 2-Oxoglutarate. Reaction R01197. No gene is listed for this step.
9. 2-Oxoglutarate <=> Isocitrate. Isocitrate + NADP+ <=> 2-Oxoglutarate + CO2 + NADPH + H+ (R00267, EC 1.1.1.42). Catalysed by isocitrate dehydrogenase: icdA (Bgr_12280).
10. Isocitrate <=> cis-Aconitate. Isocitrate <=> cis-Aconitate + H2O (R01900, EC 4.2.1.3). Catalysed by aconitate hydratase A / 2-methylisocitrate dehydratase: acnA (Bgr_01140).
11. cis-Aconitate <=> Citrate. Citrate <=> cis-Aconitate + H2O (R01325, EC 4.2.1.3). Catalysed by aconitate hydratase A / 2-methylisocitrate dehydratase: acnA.
12. Citrate <=> (3S)-Citryl-CoA. Reaction R01322. No gene is listed for this step.
13. (3S)-Citryl-CoA <=> Oxaloacetate + Acetyl-CoA. Reaction R00354. No gene is listed for this step.

Further reactions:
- Acetyl-CoA <=> Malonyl-CoA. ATP + Acetyl-CoA + HCO3- <=> ADP + Orthophosphate + Malonyl-CoA (R00742, EC 6.4.1.2). Catalysed by acetyl-CoA carboxylase, biotin carboxylase subunit: accC (Bgr_11270); acetyl-CoA carboxylase carboxyl transferase subunit alpha: accA (Bgr_19950); acetyl-CoA carboxylase carboxyl transferase subunit beta: accD (Bgr_00330); acetyl-CoA carboxylase biotin carboxyl carrier protein: accB (Bgr_11260).
- 2-Hydroxymuconate <=> gamma-Oxalocrotonate (R03966, EC 5.3.2.6). Catalysed by 4-oxalocrotonate tautomerase: Bgr_16230.
- 2-Hydroxy-5-methyl-cis,cis-muconate <=> 2-Oxo-5-methyl-cis-muconate (R05389, EC 5.3.2.6). Catalysed by 4-oxalocrotonate tautomerase: Bgr_16230.
- Oxaloacetate + Acetyl-CoA <=> Citrate. Citrate + CoA <=> Acetyl-CoA + H2O + Oxaloacetate (R00351, EC 2.3.3.1). Catalysed by citrate synthase: gltA (Bgr_07230).
- Isocitrate <=> Oxalosuccinate. Isocitrate + NADP+ <=> Oxalosuccinate + NADPH + H+ (R01899, EC 1.1.1.42). Catalysed by isocitrate dehydrogenase: icdA.
- Oxalosuccinate <=> 2-Oxoglutarate. Oxalosuccinate <=> 2-Oxoglutarate + CO2 (R00268, EC 1.1.1.42). Catalysed by isocitrate dehydrogenase: icdA.
- Glycine <=> L-Serine. 5,10-Methylenetetrahydrofolate + Glycine + H2O <=> Tetrahydrofolate + L-Serine (R00945, EC 2.1.2.1). Catalysed by glycine hydroxymethyltransferase: glyA (Bgr_11490).
- 2-Phospho-D-glycerate <=> Phosphoenolpyruvate. 2-Phospho-D-glycerate <=> Phosphoenolpyruvate + H2O (R00658, EC 4.2.1.11). Catalysed by enolase 1/2/3: eno (Bgr_06540).
- Acetate <=> Acetyl-CoA. ATP + Acetate + CoA <=> AMP + Diphosphate + Acetyl-CoA (R00235, EC 6.2.1.1). Catalysed by acetyl-CoA synthetase: acs (Bgr_18920).
- Formate + Tetrahydrofolate <=> 10-Formyltetrahydrofolate. Tetrahydrofolate + Formate + ATP <=> ADP + Orthophosphate + 10-Formyltetrahydrofolate (R00943, EC 6.3.4.3). Catalysed by formate--tetrahydrofolate ligase: fhs (Bgr_01330).
- 10-Formyltetrahydrofolate <=> 5,10-Methenyltetrahydrofolate. 5,10-Methenyltetrahydrofolate + H2O <=> 10-Formyltetrahydrofolate + H+ (R01655, EC 3.5.4.9). Catalysed by methylenetetrahydrofolate dehydrogenase (NADP+) / methenyltetrahydrofolate cyclohydrolase: folD (Bgr_04240).
- 5,10-Methenyltetrahydrofolate <=> 5,10-Methylenetetrahydrofolate. 5,10-Methylenetetrahydrofolate + NADP+ <=> 5,10-Methenyltetrahydrofolate + NADPH (R01220, EC 1.5.1.5). Catalysed by methylenetetrahydrofolate dehydrogenase (NADP+) / methenyltetrahydrofolate cyclohydrolase: folD.
- (2R)-3-Sulfolactate <=> 3-Sulfopyruvate. (2R)-3-Sulfolactate + NAD+ <=> 3-Sulfopyruvate + NADH + H+ (R07136, EC 1.1.1.37). Catalysed by malate dehydrogenase: mdh.
- L-Aspartate <=> 4-Phospho-L-aspartate. ATP + L-Aspartate <=> ADP + 4-Phospho-L-aspartate (R00480, EC 2.7.2.4). Catalysed by aspartate kinase: lysC (Bgr_04350).
- 4-Phospho-L-aspartate <=> L-Aspartate 4-semialdehyde. L-Aspartate 4-semialdehyde + Orthophosphate + NADP+ <=> 4-Phospho-L-aspartate + NADPH + H+ (R02291, EC 1.2.1.11). Catalysed by aspartate-semialdehyde dehydrogenase: asd (Bgr_15900).
- (Z)-But-2-ene-1,2,3-tricarboxylate <=> (2S,3R)-3-Hydroxybutane-1,2,3-tricarboxylate. (2S,3R)-3-Hydroxybutane-1,2,3-tricarboxylate <=> (Z)-But-2-ene-1,2,3-tricarboxylate + H2O (R04425, EC 4.2.1.99). Catalysed by aconitate hydratase A / 2-methylisocitrate dehydratase: acnA.
- Acetaldehyde <=> Acetate. Acetaldehyde + NAD+ + H2O <=> Acetate + NADH + H+ (R00710, EC 1.2.1.3). Catalysed by aldehyde dehydrogenase (NAD+): aldA (Bgr_03900).
- Pyruvate <=> Phosphoenolpyruvate. ATP + Pyruvate <=> ADP + Phosphoenolpyruvate (R00200, EC 2.7.1.40). Catalysed by pyruvate kinase: pykA (Bgr_18560).
- Pyruvate <=> Acetyl-CoA. Pyruvate + CoA + NAD+ <=> Acetyl-CoA + CO2 + NADH + H+ (R00209, EC 1.2.1.104). Catalysed by pyruvate dehydrogenase E1 component subunit alpha: pdhA (Bgr_06580); pyruvate dehydrogenase E1 component subunit beta: pdhB (Bgr_06590); dihydrolipoyl dehydrogenase: pdhD1 (Bgr_06610), pdhD2 (Bgr_20100); pyruvate dehydrogenase E2 component (dihydrolipoyllysine-residue acetyltransferase): pdhC (Bgr_06600).
- L-Glutamate <=> 2-Oxoglutarate. L-Glutamate + NAD+ + H2O <=> 2-Oxoglutarate + Ammonia + NADH + H+ (R00243, EC 1.4.1.2). Catalysed by glutamate dehydrogenase: Bgr_19660.
- 2-Oxoglutarate <=> Succinyl-CoA. 2-Oxoglutarate + CoA + NAD+ <=> Succinyl-CoA + CO2 + NADH + H+ (R08549, EC 1.2.1.105). Catalysed by 2-oxoglutarate dehydrogenase E1 component: sucA (Bgr_20120); dihydrolipoyl dehydrogenase: pdhD1, pdhD2; 2-oxoglutarate dehydrogenase E2 component (dihydrolipoamide succinyltransferase): sucB (Bgr_20110).
- L-Glutamate <=> L-Glutamyl-tRNA(Glu). tRNA(Glu) + L-Glutamate + ATP <=> L-Glutamyl-tRNA(Glu) + Diphosphate + AMP (R05578, EC 6.1.1.17). Catalysed by glutamyl-tRNA synthetase: gltX1 (Bgr_07240), gltX2 (Bgr_07310).
- 3-Phospho-D-glycerate <=> 3-Phosphonooxypyruvate. 3-Phospho-D-glycerate + NAD+ <=> 3-Phosphonooxypyruvate + NADH + H+ (R01513, EC 1.1.1.95). Catalysed by D-3-phosphoglycerate dehydrogenase / 2-oxoglutarate reductase: Bgr_13640.
- D-Ribose 5-phosphate <=> 5-Phospho-alpha-D-ribose 1-diphosphate. ATP + D-Ribose 5-phosphate <=> AMP + 5-Phospho-alpha-D-ribose 1-diphosphate (R01049, EC 2.7.6.1). Catalysed by ribose-phosphate pyrophosphokinase: prsA (Bgr_05390).
- L-Serine <=> 5,10-Methylenetetrahydromethanopterin. L-Serine + 5,6,7,8-Tetrahydromethanopterin <=> 5,10-Methylenetetrahydromethanopterin + Glycine + H2O (R09099, EC 2.1.2.1). Catalysed by glycine hydroxymethyltransferase: glyA.
- 2-Phospho-D-glycerate <=> 3-Phospho-D-glycerate (R01518, EC 5.4.2.11). Catalysed by 2,3-bisphosphoglycerate-dependent phosphoglycerate mutase: gpmA (Bgr_09330).
- alpha-D-Glucose 6-phosphate <=> beta-D-Fructose 6-phosphate (R02740, EC 5.3.1.9). Catalysed by glucose-6-phosphate isomerase: gpi.
- L-Aspartate 4-semialdehyde <=> (2S,4S)-4-Hydroxy-2,3,4,5-tetrahydrodipicolinate. L-Aspartate 4-semialdehyde + Pyruvate <=> (2S,4S)-4-Hydroxy-2,3,4,5-tetrahydrodipicolinate + H2O (R10147, EC 4.3.3.7). Catalysed by 4-hydroxy-tetrahydrodipicolinate synthase: dapA (Bgr_05820).
- Ammonia <=> L-Glutamine. ATP + L-Glutamate + Ammonia <=> ADP + Orthophosphate + L-Glutamine (R00253, EC 6.3.1.2). Catalysed by glutamine synthetase: glnA1 (Bgr_04190), glnA2 (Bgr_12420).
- D-Glucose 1-phosphate <=> UDP-glucose. UTP + D-Glucose 1-phosphate <=> Diphosphate + UDP-glucose (R00289, EC 2.7.7.9). Catalysed by UTP--glucose-1-phosphate uridylyltransferase: galU (Bgr_01840).
- Ethanol <=> Acetaldehyde. Ethanol + NAD+ <=> Acetaldehyde + NADH + H+ (R00754, EC 1.1.1.1). Catalysed by alcohol dehydrogenase: adh (Bgr_11600).
- D-Fructose 1-phosphate <=> Glycerone phosphate. D-Fructose 1-phosphate <=> Glycerone phosphate + D-Glyceraldehyde (R02568, EC 4.1.2.13). Catalysed by fructose-bisphosphate aldolase, class I: fbaB.
- D-Glucose 1-phosphate <=> alpha-D-Glucose 6-phosphate (R00959, EC 5.4.2.2). Catalysed by phosphoglucomutase: pgm (Bgr_15070).
- Pyridoxamine <=> Pyridoxal. Pyridoxamine + H2O + Oxygen <=> Pyridoxal + Ammonia + Hydrogen peroxide (R01710, EC 1.4.3.5). Catalysed by pyridoxamine 5'-phosphate oxidase: pdxH (Bgr_04610).
- Pyridoxine <=> Pyridoxal. Pyridoxine + Oxygen <=> Pyridoxal + Hydrogen peroxide (R01711, EC 1.4.3.5). Catalysed by pyridoxamine 5'-phosphate oxidase: pdxH.
- L-Homoserine <=> O-Phospho-L-homoserine. ATP + L-Homoserine <=> ADP + O-Phospho-L-homoserine (R01771, EC 2.7.1.39). Catalysed by homoserine kinase type II: thrB (Bgr_04740).
- O-Phospho-L-homoserine <=> L-Threonine. O-Phospho-L-homoserine + H2O <=> L-Threonine + Orthophosphate (R01466, EC 4.2.3.1). Catalysed by threonine synthase: thrC (Bgr_04800).
- L-Homoserine <=> L-Aspartate 4-semialdehyde. L-Homoserine + NAD+ <=> L-Aspartate 4-semialdehyde + NADH + H+ (R01773, EC 1.1.1.3). Catalysed by homoserine dehydrogenase: hom (Bgr_12260).
- L-Homoserine <=> L-Aspartate 4-semialdehyde. L-Homoserine + NADP+ <=> L-Aspartate 4-semialdehyde + NADPH + H+ (R01775, EC 1.1.1.3). Catalysed by homoserine dehydrogenase: hom.
- N-Succinyl-LL-2,6-diaminoheptanedioate <=> LL-2,6-Diaminoheptanedioate. N-Succinyl-LL-2,6-diaminoheptanedioate + H2O <=> Succinate + LL-2,6-Diaminoheptanedioate (R02734, EC 3.5.1.18). Catalysed by succinyl-diaminopimelate desuccinylase: dapE (Bgr_00500).
- LL-2,6-Diaminoheptanedioate <=> meso-2,6-Diaminoheptanedioate (R02735, EC 5.1.1.7). Catalysed by diaminopimelate epimerase: dapF (Bgr_20180).
- meso-2,6-Diaminoheptanedioate <=> L-Lysine. meso-2,6-Diaminoheptanedioate <=> L-Lysine + CO2 (R00451, EC 4.1.1.20). Catalysed by diaminopimelate decarboxylase: lysA (Bgr_19760).
- O-Phospho-L-serine <=> 3-Phosphonooxypyruvate. O-Phospho-L-serine + 2-Oxoglutarate <=> 3-Phosphonooxypyruvate + L-Glutamate (R04173, EC 2.6.1.52). Catalysed by phosphoserine aminotransferase: serC (Bgr_03850).
- 2,3,4,5-Tetrahydrodipicolinate <=> (2S,4S)-4-Hydroxy-2,3,4,5-tetrahydrodipicolinate. 2,3,4,5-Tetrahydrodipicolinate + NAD+ + H2O <=> (2S,4S)-4-Hydroxy-2,3,4,5-tetrahydrodipicolinate + NADH + H+ (R04198, EC 1.17.1.8). Catalysed by 4-hydroxy-tetrahydrodipicolinate reductase: dapB (Bgr_09340).
- 2,3,4,5-Tetrahydrodipicolinate <=> (2S,4S)-4-Hydroxy-2,3,4,5-tetrahydrodipicolinate. 2,3,4,5-Tetrahydrodipicolinate + NADP+ + H2O <=> (2S,4S)-4-Hydroxy-2,3,4,5-tetrahydrodipicolinate + NADPH + H+ (R04199, EC 1.17.1.8). Catalysed by 4-hydroxy-tetrahydrodipicolinate reductase: dapB.
- 2,3,4,5-Tetrahydrodipicolinate <=> N-Succinyl-2-L-amino-6-oxoheptanedioate. Succinyl-CoA + 2,3,4,5-Tetrahydrodipicolinate + H2O <=> CoA + N-Succinyl-2-L-amino-6-oxoheptanedioate (R04365, EC 2.3.1.117). Catalysed by 2,3,4,5-tetrahydropyridine-2,6-dicarboxylate N-succinyltransferase: dapD (Bgr_00690).
- N-Succinyl-LL-2,6-diaminoheptanedioate <=> N-Succinyl-2-L-amino-6-oxoheptanedioate. N-Succinyl-LL-2,6-diaminoheptanedioate + 2-Oxoglutarate <=> N-Succinyl-2-L-amino-6-oxoheptanedioate + L-Glutamate (R04475, EC 2.6.1.17). Catalysed by acetylornithine/N-succinyldiaminopimelate aminotransferase: argD (Bgr_01060).
- Chloroacetaldehyde <=> Chloroacetic acid. Chloroacetaldehyde + NAD+ + H2O <=> Chloroacetic acid + NADH + H+ (R05286, EC 1.2.1.3). Catalysed by aldehyde dehydrogenase (NAD+): aldA.
- trans-3-Chloro-2-propene-1-ol <=> trans-3-Chloroallyl aldehyde. trans-3-Chloro-2-propene-1-ol + NAD+ <=> trans-3-Chloroallyl aldehyde + NADH + H+ (R05233, EC 1.1.1.1). Catalysed by alcohol dehydrogenase: adh.
- trans-3-Chloroallyl aldehyde <=> trans-3-Chloroacrylic acid. trans-3-Chloroallyl aldehyde + H2O <=> trans-3-Chloroacrylic acid + 2 H+ (R05237, EC 1.2.1.3). Catalysed by aldehyde dehydrogenase (NAD+): aldA.
- cis-3-Chloro-2-propene-1-ol <=> cis-3-Chloroallyl aldehyde. cis-3-Chloro-2-propene-1-ol + NAD+ <=> cis-3-Chloroallyl aldehyde + NADH + H+ (R05234, EC 1.1.1.1). Catalysed by alcohol dehydrogenase: adh.
- cis-3-Chloroallyl aldehyde <=> cis-3-Chloroacrylic acid. cis-3-Chloroallyl aldehyde + H2O <=> cis-3-Chloroacrylic acid + 2 H+ (R05238, EC 1.2.1.3). Catalysed by aldehyde dehydrogenase (NAD+): aldA.
- 1-Hydroxymethylnaphthalene <=> 1-Naphthaldehyde. 1-Hydroxymethylnaphthalene + NAD+ <=> 1-Naphthaldehyde + NADH + H+ (R06917, EC 1.1.1.1). Catalysed by alcohol dehydrogenase: adh.
- (2-Naphthyl)methanol <=> 2-Naphthaldehyde. (2-Naphthyl)methanol + NAD+ <=> 2-Naphthaldehyde + NADH + H+ (R06927, EC 1.1.1.1). Catalysed by alcohol dehydrogenase: adh.
- 4-Nitrobenzoate <=> 4-Hydroxylaminobenzoate. 4-Nitrobenzoate + 2 NADPH + 2 H+ <=> 4-Hydroxylaminobenzoate + 2 NADP+ + H2O (R13557, EC 1.7.1.-). Catalysed by 4-nitrobenzoate reductase: pnbA (Bgr_06960).

This pathway is Microbial metabolism in diverse environments - Bartonella grahamii.
KEGG pathway bgr01120
Class: Pathway map

Modules complete in this genome:
- Pentose phosphate pathway, non-oxidative phase, fructose-6P => ribose-5P (M00007)
- Entner-Doudoroff pathway, glucose-6P => glyceraldehyde-3P + pyruvate (M00008)
- CAM (Crassulacean acid metabolism), light (M00169)

Related pathways:
- Glycolysis / Gluconeogenesis; Citrate cycle (TCA cycle); Pentose phosphate pathway; Fructose and mannose metabolism; Purine metabolism; Glycine, serine and threonine metabolism; Lysine biosynthesis; Lysine degradation; Tyrosine metabolism; Inositol phosphate metabolism; Pyruvate metabolism; Chloroalkane and chloroalkene degradation; Naphthalene degradation; Glyoxylate and dicarboxylate metabolism; Methane metabolism; Carbon fixation by Calvin cycle; Other carbon fixation pathways; Vitamin B6 metabolism; Nicotinate and nicotinamide metabolism; Nitrogen metabolism
